Pathway: Methane metabolism - Secondary endosymbiont of Trabutina mannipara
KEGG pathway senm00680
Organism: Secondary endosymbiont of Trabutina mannipara (Prokaryotes > Bacteria > Enterobacteria > unclassified mealybug symbionts)
The steps and any description are KEGG's general ones. This genome's genes are matched to them by orthology.
Only part of this genome's gene assignments is listed here.
Class: Metabolism > Energy metabolism

[Reactions]
- 2-Phospho-D-glycerate <=> Phosphoenolpyruvate. 2-Phospho-D-glycerate <=> Phosphoenolpyruvate + H2O (R00658, EC 4.2.1.11). Catalysed by enolase 1/2/3: eno (TRABTM_A_01830).
